887712.6 (emmamglass/PATHGENN): Selenocompound metabolism
Organism: Chlamydia trachomatis L2c
4 reactions and 7 genes.
The model file names no subsystems; reactions are grouped by the subsystem or pathway that their identifiers have in BiGG, VMH, KEGG or MetaCyc, so a group may be only a fragment of its pathway.
Identifiers like rha:RHA1_ro08878 are KEGG genes, often of other species, which seem to stand in for this genome's matching genes.

reaction | equation | compartment | EC | gene rule | PMID
rxn32752_c: Hydrogen selenide:NADP+ oxidoreductase | 3 NADPH + Selenite + 4 H+ ⇌ 3 NADP + Selenide + 3 H2O | cytosol | 1.8.1.-, 1.8.1.9 | rha:RHA1_ro08878 or cto:CTL2C_606 | -
rxn16213_c: methaneselenol:NADP+ oxidoreductase | Methylselenic acid + 2 NADPH + 3 H+ ⇌ Methaneselenol + 2 H2O + 2 NADP | cytosol | 1.8.1.9 | rha:RHA1_ro08878 or cto:CTL2C_606 | -
rxn23129_c: ATP:selenate adenylyltransferase | Selenate + ATP ⇌ PPi + Adenylylselenate | cytosol | 2.7.7.4 | rpe:RPE_1761 or mes:Meso_0834 or nmv:NITMOv2_0338 or ssam:E3D00_04020 | -
rxn16206_c: 5-methyltetrahydropteroyltri-L-glutamate:L-selenohomocysteine Se-methyltransferase | 5-Methyltetrahydropteroyltri-L-glutamate + Selenohomocysteine ⇌ Tetrahydropteroyltri-L-glutamate + Selenomethionine | cytosol | 2.1.1.13, 2.1.1.14 | daa:AKL17_2636 | -